Organism: Homo sapiens
Category: Metabolite Pathway / Metabolic

## Summary
A triglyceride (TG, triacylglycerol, TAG, or triacylglyceride) is an ester derived from glycerol and three fatty acids. Triglycerides are the main constituents of body fat in humans and other animals, as well as vegetable fat. They are also present in the blood to enable the bidirectional transference of adipose fat and blood glucose from the liver, and are a major component of human skin oils. (Wikipedia) De novo biosynthesis of triglycerides is also known as the phosphatidic acid pathway, and it is mainly associated with the liver and adipose tissue. All membrane-localized enzymes are coloured dark green in the image. First, dihydroxyacetone phosphate (or glycerone phosphate) from glycolysis is used by the cytosolic enzyme glycerol-3-phosphate dehydrogenase [NAD(+)] to synthesize sn-glycerol 3-phosphate. Second, the mitochondrial outer membrane enzyme glycerol-3-phosphate acyltransferase esterifies an acyl-group to the sn-1 position of sn-glycerol 3-phosphate to form 1-acyl-sn-glycerol 3-phosphate (lysophosphatidic acid or LPA). The next three steps are localized to the endoplasmic reticulum membrane. The enzyme 1-acyl-sn-glycerol-3-phosphate acyltransferase converts LPA into phosphatidic acid (1,2-diacyl-sn-glycerol 3-phosphate) by esterifying an acyl-group to the sn-2 position of the glycerol backbone. Next, magnesium-dependent phosphatidate phosphatase catalyzes the conversion of phosphatidic acid into diacylglycerol. Last, the enzyme diacylglycerol O-acyltransferase synthesizes triacylglycerol from diacylglycerol and a fatty acyl-CoA.

## Steps
1. NADH + Dihydroxyacetone phosphate + Hydrogen Ion => NAD + Glycerol 3-phosphate; catalyst: Glycerol-3-phosphate dehydrogenase [NAD(+)], cytoplasmic (GPD1)
2. Eicosanoyl-CoA + Glycerol 3-phosphate => Coenzyme A + LPA(20:0/0:0); catalyst: Glycerol-3-phosphate acyltransferase 1, mitochondrial (GPAM)
3. LPA(20:0/0:0) + Isoheptadecanoyl-CoA => Coenzyme A + PA(20:0/i-17:0); catalyst: 1-acyl-sn-glycerol-3-phosphate acyltransferase alpha (AGPAT1)
4. Water + PA(20:0/i-17:0) => DG(20:0/i-17:0/0:0) + Phosphate; catalyst: Phosphatidate phosphatase LPIN1 (LPIN1)
5. DG(20:0/i-17:0/0:0) + Isotetradecanoyl-CoA => Coenzyme A + TG(20:0/i-17:0/i-14:0); catalyst: Diacylglycerol O-acyltransferase 1 (DGAT1)

## Linked pathways
Glycolysis via Dihydroxyacetone phosphate

## Proteins
Glycerol-3-phosphate acyltransferase 1, mitochondrial (GPAM, Q9HCL2); Glycerol-3-phosphate dehydrogenase [NAD(+)], cytoplasmic (GPD1, P21695); 1-acyl-sn-glycerol-3-phosphate acyltransferase alpha (AGPAT1, Q99943); Diacylglycerol O-acyltransferase 1 (DGAT1, O75907); Phosphatidate phosphatase LPIN1 (LPIN1, Q14693)

## Metabolites
Coenzyme A; DG(20:0/i-17:0/0:0); Dihydroxyacetone phosphate; Eicosanoyl-CoA; Glycerol 3-phosphate; Hydrogen Ion; Isoheptadecanoyl-CoA; Isotetradecanoyl-CoA; LPA(20:0/0:0); NAD; NADH; PA(20:0/i-17:0); Phosphate; TG(20:0/i-17:0/i-14:0); Water

## References
PMID 18238778, PMID 21873652, PMID 16214399, PMID 8944226, PMID 24549054, PMID 7772607, PMID 14702039, PMID 17974005

Pathway: De Novo Triacylglycerol Biosynthesis TG(20:0/i-17:0/i-14:0) (SMP0034234, PW035136)